Glycerol and Glycerol-3-phosphate Uptake and Utilization in Ruegeria pomeroyi
Subsystem of Silicibacter_pomeroyi_DSS-3_SEED_model (yw595/SEED), a genome-scale metabolic model of Ruegeria pomeroyi. It holds 6 reactions and 6 genes.

- ATP + Glycerol ⇌ ADP + Glycerol-3-phosphate in the cytosol. ATP:glycerol 3-phosphotransferase (EC 2.7.1.30), encoded by peg.551.
- FAD + Glycerol-3-phosphate ⇌ Glycerone-phosphate + FADH2 in the cytosol. sn-Glycerol-3-phosphate:(acceptor) 2-oxidoreductase (EC 1.1.99.5), encoded by peg.636.
- NADP + Glycerol-3-phosphate ⇌ NADPH + H+ + Glycerone-phosphate in the cytosol. sn-Glycerol-3-phosphate:NADP+ 2-oxidoreductase (EC 1.1.1.94), encoded by peg.3942.
- NAD + Glycerol-3-phosphate ⇌ NADH + H+ + Glycerone-phosphate in the cytosol. sn-Glycerol-3-phosphate:NAD+ 2-oxidoreductase (EC 1.1.1.8), encoded by peg.3942.
- H2O + Glycerophosphoethanolamine ⇌ Glycerol-3-phosphate + Aminoethanol in the cytosol. sn-Glycero-3-phosphoethanolamine glycerophosphohydrolase (EC 3.1.4.46), encoded by (peg.1079) or (peg.1161) or (peg.4179).
- H2O + Glycerophosphocholine ⇌ Glycerol-3-phosphate + Choline in the cytosol. sn-Glycero-3-phosphocholine glycerophosphohydrolase (EC 3.1.4.46), encoded by (peg.1079) or (peg.1161) or (peg.4179).